One subsystem of Rhodopirellula_europaea_6C_1 (AuReMe/HoloInteract), a genome-scale metabolic model of Rhodopirellula europaea 6C: 3 reactions and 2 genes.
The model file names no subsystems; reactions are grouped by the subsystem or pathway that their identifiers have in BiGG, VMH, KEGG or MetaCyc, so a group may be only a fragment of its pathway.

1. ATP:D-ribose 5-phosphotransferase
   D-ribofuranose + ATP => D-ribofuranose 5-phosphate + ADP + H+  (cytosol)
   Genes: BSI__Clin_U_DA1__k141_186937_10

2. ribose pyranase
   β-D-ribopyranose <=> β-D-ribofuranose  (cytosol)
   Genes: BSI__Clin_U_DA1__k141_186937_15

3. ribose pyranase
   β-D-ribofuranose <=> aldehydo-D-ribose  (cytosol)

Subsystem: ribose phosphorylation